De Novo Triacylglycerol Biosynthesis TG(20:0/18:4(6Z,9Z,12Z,15Z)/22:5(7Z,10Z,13Z,16Z,19Z)) (SMP0019384, PW020259)

Organism: Homo sapiens
Category: Metabolite Pathway / Metabolic

Description
A triglyceride (TG, triacylglycerol, TAG, or triacylglyceride) is an ester derived from glycerol and three fatty acids. Triglycerides are the main constituents of body fat in humans and other animals, as well as vegetable fat. They are also present in the blood to enable the bidirectional transference of adipose fat and blood glucose from the liver, and are a major component of human skin oils. (Wikipedia) De novo biosynthesis of triglycerides is also known as the phosphatidic acid pathway, and it is mainly associated with the liver and adipose tissue. All membrane-localized enzymes are coloured dark green in the image. First, dihydroxyacetone phosphate (or glycerone phosphate) from glycolysis is used by the cytosolic enzyme glycerol-3-phosphate dehydrogenase [NAD(+)] to synthesize sn-glycerol 3-phosphate. Second, the mitochondrial outer membrane enzyme glycerol-3-phosphate acyltransferase esterifies an acyl-group to the sn-1 position of sn-glycerol 3-phosphate to form 1-acyl-sn-glycerol 3-phosphate (lysophosphatidic acid or LPA). The next three steps are localized to the endoplasmic reticulum membrane. The enzyme 1-acyl-sn-glycerol-3-phosphate acyltransferase converts LPA into phosphatidic acid (1,2-diacyl-sn-glycerol 3-phosphate) by esterifying an acyl-group to the sn-2 position of the glycerol backbone. Next, magnesium-dependent phosphatidate phosphatase catalyzes the conversion of phosphatidic acid into diacylglycerol. Last, the enzyme diacylglycerol O-acyltransferase synthesizes triacylglycerol from diacylglycerol and a fatty acyl-CoA.

Reactions
1. NADH + Dihydroxyacetone phosphate + Hydrogen Ion => NAD + Glycerol 3-phosphate; enzyme: Glycerol-3-phosphate dehydrogenase [NAD(+)], cytoplasmic (GPD1)
2. Eicosanoyl-CoA + Glycerol 3-phosphate => Coenzyme A + LPA(20:0/0:0); enzyme: Glycerol-3-phosphate acyltransferase 1, mitochondrial (GPAM)
3. LPA(20:0/0:0) + Stearidonoyl-CoA => Coenzyme A + PA(20:0/18:4(6Z,9Z,12Z,15Z)); enzyme: 1-acyl-sn-glycerol-3-phosphate acyltransferase alpha (AGPAT1)
4. Water + PA(20:0/18:4(6Z,9Z,12Z,15Z)) => DG(20:0/18:4(6Z,9Z,12Z,15Z)/0:0) + Phosphate; enzyme: Phosphatidate phosphatase LPIN1 (LPIN1)
5. Clupanodonoyl-CoA + DG(20:0/18:4(6Z,9Z,12Z,15Z)/0:0) => Coenzyme A + TG(20:0/18:4(6Z,9Z,12Z,15Z)/22:5(7Z,10Z,13Z,16Z,19Z)); enzyme: Diacylglycerol O-acyltransferase 1 (DGAT1)

Linked pathways
Glycolysis via Dihydroxyacetone phosphate

Proteins
Glycerol-3-phosphate acyltransferase 1, mitochondrial (GPAM, Q9HCL2); Glycerol-3-phosphate dehydrogenase [NAD(+)], cytoplasmic (GPD1, P21695); 1-acyl-sn-glycerol-3-phosphate acyltransferase alpha (AGPAT1, Q99943); Diacylglycerol O-acyltransferase 1 (DGAT1, O75907); Phosphatidate phosphatase LPIN1 (LPIN1, Q14693)

Metabolites
Clupanodonoyl-CoA; Coenzyme A; DG(20:0/18:4(6Z,9Z,12Z,15Z)/0:0); Dihydroxyacetone phosphate; Eicosanoyl-CoA; Glycerol 3-phosphate; Hydrogen Ion; LPA(20:0/0:0); NAD; NADH; PA(20:0/18:4(6Z,9Z,12Z,15Z)); Phosphate; Stearidonoyl-CoA; TG(20:0/18:4(6Z,9Z,12Z,15Z)/22:5(7Z,10Z,13Z,16Z,19Z)); Water

References
PMID 18238778, PMID 21873652, PMID 16214399, PMID 8944226, PMID 24549054, PMID 7772607, PMID 14702039, PMID 17974005